# Biosynthesis of secondary metabolites - Rhodococcus aetherivorans (part 1 of 3)
KEGG pathway rav01110
Organism: Rhodococcus aetherivorans (Prokaryotes > Bacteria > Actinomycetota > Rhodococcus)
Derived from the reference map by orthology, which does not show that the pathway is active here.
Class: Pathway map

Valine/isoleucine biosynthesis, pyruvate => valine / 2-oxobutanoate => isoleucine (module M00019, complete in this genome)
1. Pyruvate <=> (S)-2-Acetolactate. (S)-2-Acetolactate + CO2 <=> 2 Pyruvate (R00226, EC 2.2.1.6). Catalysed by acetolactate synthase I/II/III large subunit: AAT18_16365, AAT18_24285; acetolactate synthase I/III small subunit: AAT18_16360.
2. (S)-2-Acetolactate <=> 3-Hydroxy-3-methyl-2-oxobutanoic acid (R05071, EC 1.1.1.86). Catalysed by ketol-acid reductoisomerase: AAT18_16355.
3. 3-Hydroxy-3-methyl-2-oxobutanoic acid <=> (R)-2,3-Dihydroxy-3-methylbutanoate. (R)-2,3-Dihydroxy-3-methylbutanoate + NADP+ <=> 3-Hydroxy-3-methyl-2-oxobutanoic acid + NADPH + H+ (R04440, EC 1.1.1.86). Catalysed by ketol-acid reductoisomerase: AAT18_16355.
- Alternative to steps 2-3: (S)-2-Acetolactate => (R)-2,3-Dihydroxy-3-methylbutanoate. (R)-2,3-Dihydroxy-3-methylbutanoate + NADP+ <=> (S)-2-Acetolactate + NADPH + H+ (R04439, EC 1.1.1.86). Catalysed by ketol-acid reductoisomerase: AAT18_16355.
4. (R)-2,3-Dihydroxy-3-methylbutanoate <=> 3-Methyl-2-oxobutanoic acid. (R)-2,3-Dihydroxy-3-methylbutanoate <=> 3-Methyl-2-oxobutanoic acid + H2O (R04441, EC 4.2.1.9). Catalysed by dihydroxy-acid dehydratase: AAT18_16375, AAT18_23345.
5. 3-Methyl-2-oxobutanoic acid <=> L-Valine. L-Valine + 2-Oxoglutarate <=> 3-Methyl-2-oxobutanoic acid + L-Glutamate (R01214, EC 2.6.1.42). Catalysed by branched-chain amino acid aminotransferase: AAT18_15615.
6. New starting compound: 2-Oxobutanoate <=> (S)-2-Aceto-2-hydroxybutanoate. Pyruvate + 2-Oxobutanoate <=> (S)-2-Aceto-2-hydroxybutanoate + CO2 (R08648, EC 2.2.1.6). Catalysed by acetolactate synthase I/II/III large subunit: AAT18_16365, AAT18_24285; acetolactate synthase I/III small subunit: AAT18_16360.
7. (S)-2-Aceto-2-hydroxybutanoate <=> (R)-3-Hydroxy-3-methyl-2-oxopentanoate (R05069, EC 1.1.1.86). Catalysed by ketol-acid reductoisomerase: AAT18_16355.
8. (R)-3-Hydroxy-3-methyl-2-oxopentanoate <=> (R)-2,3-Dihydroxy-3-methylpentanoate. (R)-2,3-Dihydroxy-3-methylpentanoate + NADP+ <=> (R)-3-Hydroxy-3-methyl-2-oxopentanoate + NADPH + H+ (R05068, EC 1.1.1.86). Catalysed by ketol-acid reductoisomerase: AAT18_16355.
9. (R)-2,3-Dihydroxy-3-methylpentanoate <=> (S)-3-Methyl-2-oxopentanoic acid. (R)-2,3-Dihydroxy-3-methylpentanoate <=> (S)-3-Methyl-2-oxopentanoic acid + H2O (R05070, EC 4.2.1.9). Catalysed by dihydroxy-acid dehydratase: AAT18_16375, AAT18_23345.
10. (S)-3-Methyl-2-oxopentanoic acid <=> L-Isoleucine. L-Isoleucine + 2-Oxoglutarate <=> (S)-3-Methyl-2-oxopentanoic acid + L-Glutamate (R02199, EC 2.6.1.42). Catalysed by branched-chain amino acid aminotransferase: AAT18_15615.

Histidine biosynthesis, PRPP => histidine (module M00026, complete in this genome)
1. 5-Phospho-alpha-D-ribose 1-diphosphate <=> 1-(5-Phospho-D-ribosyl)-ATP. 1-(5-Phospho-D-ribosyl)-ATP + Diphosphate <=> ATP + 5-Phospho-alpha-D-ribose 1-diphosphate (R01071, EC 2.4.2.17). Catalysed by ATP phosphoribosyltransferase: AAT18_13745.
2. 1-(5-Phospho-D-ribosyl)-ATP <=> Phosphoribosyl-AMP. 1-(5-Phospho-D-ribosyl)-ATP + H2O <=> Phosphoribosyl-AMP + Diphosphate (R04035, EC 3.6.1.31). Catalysed by phosphoribosyl-ATP pyrophosphohydrolase: hisE (AAT18_13740).
3. Phosphoribosyl-AMP <=> 5-(5-Phospho-D-ribosylaminoformimino)-1-(5-phosphoribosyl)-imidazole-4-carboxamide. Phosphoribosyl-AMP + H2O <=> 5-(5-Phospho-D-ribosylaminoformimino)-1-(5-phosphoribosyl)-imidazole-4-carboxamide (R04037, EC 3.5.4.19). Catalysed by phosphoribosyl-AMP cyclohydrolase: AAT18_14930.
4. 5-(5-Phospho-D-ribosylaminoformimino)-1-(5-phosphoribosyl)-imidazole-4-carboxamide <=> N-(5'-Phospho-D-1'-ribulosylformimino)-5-amino-1-(5''-phospho-D-ribosyl)-4-imidazolecarboxamide (R04640, EC 5.3.1.16). Catalysed by phosphoribosyl isomerase A: AAT18_14945.
5. N-(5'-Phospho-D-1'-ribulosylformimino)-5-amino-1-(5''-phospho-D-ribosyl)-4-imidazolecarboxamide <=> D-erythro-1-(Imidazol-4-yl)glycerol 3-phosphate. N-(5'-Phospho-D-1'-ribulosylformimino)-5-amino-1-(5''-phospho-D-ribosyl)-4-imidazolecarboxamide + L-Glutamine <=> D-erythro-1-(Imidazol-4-yl)glycerol 3-phosphate + 1-(5'-Phosphoribosyl)-5-amino-4-imidazolecarboxamide + L-Glutamate (R04558, EC 4.3.2.10). Catalysed by imidazole glycerol-phosphate synthase subunit HisF: AAT18_14935; imidazole glycerol-phosphate synthase subunit HisH: AAT18_14955.
6. D-erythro-1-(Imidazol-4-yl)glycerol 3-phosphate <=> 3-(Imidazol-4-yl)-2-oxopropyl phosphate. D-erythro-1-(Imidazol-4-yl)glycerol 3-phosphate <=> 3-(Imidazol-4-yl)-2-oxopropyl phosphate + H2O (R03457, EC 4.2.1.19). Catalysed by imidazoleglycerol-phosphate dehydratase: AAT18_14965.
7. 3-(Imidazol-4-yl)-2-oxopropyl phosphate <=> L-Histidinol phosphate. L-Histidinol phosphate + 2-Oxoglutarate <=> 3-(Imidazol-4-yl)-2-oxopropyl phosphate + L-Glutamate (R03243, EC 2.6.1.9). Catalysed by histidinol-phosphate aminotransferase: AAT18_01700, AAT18_14970.
8. L-Histidinol phosphate <=> L-Histidinol. L-Histidinol phosphate + H2O <=> L-Histidinol + Orthophosphate (R03013, EC 3.1.3.15). Catalysed by histidinol-phosphatase: AAT18_16830.
9. L-Histidinol <=> L-Histidinal. L-Histidinol + NAD+ <=> L-Histidinal + NADH + H+ (R03012, EC 1.1.1.23). Catalysed by histidinol dehydrogenase: AAT18_14975.
10. L-Histidinal <=> L-Histidine. L-Histidinal + H2O + NAD+ <=> L-Histidine + NADH + H+ (R01163, EC 1.1.1.23). Catalysed by histidinol dehydrogenase: AAT18_14975.

C5 isoprenoid biosynthesis, non-mevalonate pathway (module M00096, complete in this genome)
1. D-Glyceraldehyde 3-phosphate + Pyruvate <=> 1-Deoxy-D-xylulose 5-phosphate. Pyruvate + D-Glyceraldehyde 3-phosphate <=> 1-Deoxy-D-xylulose 5-phosphate + CO2 (R05636, EC 2.2.1.7). Catalysed by 1-deoxy-D-xylulose-5-phosphate synthase: AAT18_12290.
2. 1-Deoxy-D-xylulose 5-phosphate <=> 2-C-Methyl-D-erythritol 4-phosphate. 2-C-Methyl-D-erythritol 4-phosphate + NADP+ <=> 1-Deoxy-D-xylulose 5-phosphate + NADPH + H+ (R05688, EC 1.1.1.267). Catalysed by 1-deoxy-D-xylulose-5-phosphate reductoisomerase: AAT18_11540.
3. 2-C-Methyl-D-erythritol 4-phosphate <=> 4-(Cytidine 5'-diphospho)-2-C-methyl-D-erythritol. 2-C-Methyl-D-erythritol 4-phosphate + CTP <=> 4-(Cytidine 5'-diphospho)-2-C-methyl-D-erythritol + Diphosphate (R05633, EC 2.7.7.60). Catalysed by 2-C-methyl-D-erythritol 4-phosphate cytidylyltransferase: AAT18_03615.
4. 4-(Cytidine 5'-diphospho)-2-C-methyl-D-erythritol <=> 2-Phospho-4-(cytidine 5'-diphospho)-2-C-methyl-D-erythritol. 4-(Cytidine 5'-diphospho)-2-C-methyl-D-erythritol + ATP <=> 2-Phospho-4-(cytidine 5'-diphospho)-2-C-methyl-D-erythritol + ADP (R05634, EC 2.7.1.148). Catalysed by 4-diphosphocytidyl-2-C-methyl-D-erythritol kinase: AAT18_07195.
5. 2-Phospho-4-(cytidine 5'-diphospho)-2-C-methyl-D-erythritol <=> 2-C-Methyl-D-erythritol 2,4-cyclodiphosphate. 2-Phospho-4-(cytidine 5'-diphospho)-2-C-methyl-D-erythritol <=> 2-C-Methyl-D-erythritol 2,4-cyclodiphosphate + CMP (R05637, EC 4.6.1.12). Catalysed by 2-C-methyl-D-erythritol 2,4-cyclodiphosphate synthase: AAT18_03620.
6. 2-C-Methyl-D-erythritol 2,4-cyclodiphosphate <=> 1-Hydroxy-2-methyl-2-butenyl 4-diphosphate. 2-C-Methyl-D-erythritol 2,4-cyclodiphosphate + 2 Reduced ferredoxin <=> 1-Hydroxy-2-methyl-2-butenyl 4-diphosphate + H2O + 2 Oxidized ferredoxin (R08689, EC 1.17.7.1). Catalysed by (E)-4-hydroxy-3-methylbut-2-enyl-diphosphate synthase: AAT18_11550. Alternatively: 1-Hydroxy-2-methyl-2-butenyl 4-diphosphate + H2O + Oxidized flavodoxin <=> 2-C-Methyl-D-erythritol 2,4-cyclodiphosphate + Reduced flavodoxin (R10859, EC 1.17.7.3). Catalysed by (E)-4-hydroxy-3-methylbut-2-enyl-diphosphate synthase: AAT18_11550.
7. 1-Hydroxy-2-methyl-2-butenyl 4-diphosphate <=> Isopentenyl diphosphate. 1-Hydroxy-2-methyl-2-butenyl 4-diphosphate + 2 Reduced ferredoxin + 2 H+ <=> Isopentenyl diphosphate + 2 Oxidized ferredoxin + H2O (R05884, EC 1.17.7.4). Catalysed by 4-hydroxy-3-methylbut-2-en-1-yl diphosphate reductase: AAT18_07845.
8. Isopentenyl diphosphate <=> Dimethylallyl diphosphate (R01123, EC 5.3.3.2). Catalysed by isopentenyl-diphosphate Delta-isomerase: AAT18_17735.

Siroheme biosynthesis, glutamyl-tRNA => siroheme (module M00846, complete in this genome)
1. L-Glutamyl-tRNA(Glu) <=> (S)-4-Amino-5-oxopentanoate. L-Glutamyl-tRNA(Glu) + NADPH + H+ <=> (S)-4-Amino-5-oxopentanoate + tRNA(Glu) + NADP+ (R04109, EC 1.2.1.70). Catalysed by glutamyl-tRNA reductase: AAT18_19300.
2. (S)-4-Amino-5-oxopentanoate <=> 5-Aminolevulinate. 5-Aminolevulinate <=> (S)-4-Amino-5-oxopentanoate (R02272, EC 5.4.3.8). Catalysed by glutamate-1-semialdehyde 2,1-aminomutase: AAT18_19225.
3. 5-Aminolevulinate <=> Porphobilinogen. 2 5-Aminolevulinate <=> Porphobilinogen + 2 H2O (R00036, EC 4.2.1.24). Catalysed by porphobilinogen synthase: AAT18_19285.
4. Porphobilinogen <=> Hydroxymethylbilane. 4 Porphobilinogen + H2O <=> Hydroxymethylbilane + 4 Ammonia (R00084, EC 2.5.1.61). Catalysed by hydroxymethylbilane synthase: AAT18_19295.
5. Hydroxymethylbilane <=> Uroporphyrinogen III. Hydroxymethylbilane <=> Uroporphyrinogen III + H2O (R03165, EC 4.2.1.75). Catalysed by uroporphyrinogen-III synthase: AAT18_16980; uroporphyrinogen III methyltransferase / synthase: AAT18_19290.
6. Uroporphyrinogen III <=> Precorrin 2. 2 S-Adenosyl-L-methionine + Uroporphyrinogen III <=> 2 S-Adenosyl-L-homocysteine + Precorrin 2 (R03194, EC 2.1.1.107). Catalysed by uroporphyrin-III C-methyltransferase / precorrin-2 dehydrogenase / sirohydrochlorin ferrochelatase: AAT18_11605; uroporphyrinogen III methyltransferase / synthase: AAT18_19290.
7. Precorrin 2 <=> Sirohydrochlorin. Precorrin 2 + NAD+ <=> Sirohydrochlorin + NADH + H+ (R03947, EC 1.3.1.76). Catalysed by uroporphyrin-III C-methyltransferase / precorrin-2 dehydrogenase / sirohydrochlorin ferrochelatase: AAT18_11605.
8. Sirohydrochlorin <=> Siroheme. Siroheme + 2 H+ <=> Fe2+ + Sirohydrochlorin (R02864, EC 4.99.1.4). Catalysed by uroporphyrin-III C-methyltransferase / precorrin-2 dehydrogenase / sirohydrochlorin ferrochelatase: AAT18_11605.

Shikimate pathway, phosphoenolpyruvate + erythrose-4P => chorismate (module M00022, complete in this genome)
1. Phosphoenolpyruvate + D-Erythrose 4-phosphate <=> 2-Dehydro-3-deoxy-D-arabino-heptonate 7-phosphate. Phosphoenolpyruvate + D-Erythrose 4-phosphate + H2O <=> 2-Dehydro-3-deoxy-D-arabino-heptonate 7-phosphate + Orthophosphate (R01826, EC 2.5.1.54). Catalysed by 3-deoxy-7-phosphoheptulonate synthase: AAT18_05960, AAT18_15470.
2. 2-Dehydro-3-deoxy-D-arabino-heptonate 7-phosphate <=> 3-Dehydroquinate. 2-Dehydro-3-deoxy-D-arabino-heptonate 7-phosphate <=> 3-Dehydroquinate + Orthophosphate (R03083, EC 4.2.3.4). Catalysed by 3-dehydroquinate synthase: AAT18_12995.
3. 3-Dehydroquinate <=> 3-Dehydroshikimate. 3-Dehydroquinate <=> 3-Dehydroshikimate + H2O (R03084, EC 4.2.1.10). Catalysed by 3-dehydroquinate dehydratase II: AAT18_25100.
4. 3-Dehydroshikimate <=> Shikimate. Shikimate + NADP+ <=> 3-Dehydroshikimate + NADPH + H+ (R02413, EC 1.1.1.25). Catalysed by shikimate dehydrogenase: AAT18_10010.
5. Shikimate <=> Shikimate 3-phosphate. ATP + Shikimate <=> ADP + Shikimate 3-phosphate (R02412, EC 2.7.1.71). Catalysed by shikimate kinase: AAT18_12990.
6. Shikimate 3-phosphate <=> 5-O-(1-Carboxyvinyl)-3-phosphoshikimate. Phosphoenolpyruvate + Shikimate 3-phosphate <=> Orthophosphate + 5-O-(1-Carboxyvinyl)-3-phosphoshikimate (R03460, EC 2.5.1.19). Catalysed by 3-phosphoshikimate 1-carboxyvinyltransferase: AAT18_17105.
7. 5-O-(1-Carboxyvinyl)-3-phosphoshikimate <=> Chorismate. 5-O-(1-Carboxyvinyl)-3-phosphoshikimate <=> Chorismate + Orthophosphate (R01714, EC 4.2.3.5). Catalysed by chorismate synthase: AAT18_12985.

Threonine biosynthesis, aspartate => homoserine => threonine (module M00018, complete in this genome)
1. L-Aspartate <=> 4-Phospho-L-aspartate. ATP + L-Aspartate <=> ADP + 4-Phospho-L-aspartate (R00480, EC 2.7.2.4). Catalysed by aspartate kinase: AAT18_02650.
2. 4-Phospho-L-aspartate <=> L-Aspartate 4-semialdehyde. L-Aspartate 4-semialdehyde + Orthophosphate + NADP+ <=> 4-Phospho-L-aspartate + NADPH + H+ (R02291, EC 1.2.1.11). Catalysed by aspartate-semialdehyde dehydrogenase: AAT18_02655.
3. L-Aspartate 4-semialdehyde <=> L-Homoserine. L-Homoserine + NAD+ <=> L-Aspartate 4-semialdehyde + NADH + H+ (R01773, EC 1.1.1.3). Catalysed by homoserine dehydrogenase: AAT18_10145. Alternatively: L-Homoserine + NADP+ <=> L-Aspartate 4-semialdehyde + NADPH + H+ (R01775, EC 1.1.1.3). Catalysed by homoserine dehydrogenase: AAT18_10145.
4. L-Homoserine <=> O-Phospho-L-homoserine. ATP + L-Homoserine <=> ADP + O-Phospho-L-homoserine (R01771, EC 2.7.1.39). Catalysed by homoserine kinase: AAT18_10155.
5. O-Phospho-L-homoserine <=> L-Threonine. O-Phospho-L-homoserine + H2O <=> L-Threonine + Orthophosphate (R01466, EC 4.2.3.1). Catalysed by threonine synthase: AAT18_10150.

Lycopene biosynthesis, geranylgeranyl-PP => lycopene (module M00097, complete in this genome)
1. Geranylgeranyl diphosphate <=> Prephytoene diphosphate. 2 Geranylgeranyl diphosphate <=> Diphosphate + Prephytoene diphosphate (R02065, EC 2.5.1.32). Catalysed by 15-cis-phytoene synthase: AAT18_15455.
2. Prephytoene diphosphate <=> 15-cis-Phytoene. Prephytoene diphosphate <=> Diphosphate + 15-cis-Phytoene (R04218, EC 2.5.1.32). Catalysed by 15-cis-phytoene synthase: AAT18_15455.
3. 15-cis-Phytoene <=> 15,9'-dicis-Phytofluene. Reaction R09653. No gene is listed for this step.
4. 15,9'-dicis-Phytofluene <=> 9,15,9'-tricis-zeta-Carotene. Reaction R09654. No gene is listed for this step.
5. 9,15,9'-tricis-zeta-Carotene <=> 9,9'-dicis-zeta-Carotene. Reaction R09655. No gene is listed for this step.
6. 9,9'-dicis-zeta-Carotene <=> 7,9,9'-tricis-Neurosporene. Reaction R09656. No gene is listed for this step.
7. 7,9,9'-tricis-Neurosporene <=> 7,9,7',9'-tetracis-Lycopene. Reaction R09658. No gene is listed for this step.
8. 7,9,7',9'-tetracis-Lycopene <=> Lycopene. Reaction R07512. No gene is listed for this step.
9. From the product of step 2: 15-cis-Phytoene <=> all-trans-Phytofluene. 15-cis-Phytoene + Acceptor <=> all-trans-Phytofluene + Reduced acceptor (R09692, EC 1.3.99.28, 1.3.99.29, 1.3.99.31). Catalysed by phytoene desaturase: AAT18_15445.
10. all-trans-Phytofluene <=> all-trans-zeta-Carotene. all-trans-Phytofluene + Acceptor <=> all-trans-zeta-Carotene + Reduced acceptor (R04787, EC 1.3.99.28, 1.3.99.29, 1.3.99.31). Catalysed by phytoene desaturase: AAT18_15445.
11. all-trans-zeta-Carotene <=> all-trans-Neurosporene. all-trans-zeta-Carotene + Reduced acceptor + Oxygen <=> all-trans-Neurosporene + 2 H2O + Acceptor (R04798, EC 1.3.99.26, 1.3.99.28, 1.3.99.31). Catalysed by phytoene desaturase: AAT18_15445.
12. all-trans-Neurosporene <=> Lycopene. all-trans-Neurosporene + Reduced acceptor + Oxygen <=> Lycopene + Acceptor + 2 H2O (R04800, EC 1.3.99.26, 1.3.99.31). Catalysed by phytoene desaturase: AAT18_15445.

Leucine biosynthesis, 2-oxoisovalerate => 2-oxoisocaproate (module M00432, complete in this genome)
1. 3-Methyl-2-oxobutanoic acid + Acetyl-CoA <=> alpha-Isopropylmalate. alpha-Isopropylmalate + CoA <=> Acetyl-CoA + 3-Methyl-2-oxobutanoic acid + H2O (R01213, EC 2.3.3.13). Catalysed by 2-isopropylmalate synthase: AAT18_02635.
2. alpha-Isopropylmalate <=> (2R,3S)-3-Isopropylmalate. alpha-Isopropylmalate <=> 2-Isopropylmaleate + H2O (R03968, EC 4.2.1.33). Catalysed by 3-isopropylmalate/(R)-2-methylmalate dehydratase large subunit: AAT18_16295; 3-isopropylmalate/(R)-2-methylmalate dehydratase small subunit: AAT18_16290. Then: (2R,3S)-3-Isopropylmalate <=> 2-Isopropylmaleate + H2O (R04001, EC 4.2.1.33). Catalysed by 3-isopropylmalate/(R)-2-methylmalate dehydratase large subunit: AAT18_16295; 3-isopropylmalate/(R)-2-methylmalate dehydratase small subunit: AAT18_16290.
3. (2R,3S)-3-Isopropylmalate => 4-Methyl-2-oxopentanoate. (2R,3S)-3-Isopropylmalate + NAD+ <=> (2S)-2-Isopropyl-3-oxosuccinate + NADH + H+ (R04426, EC 1.1.1.85). Catalysed by 3-isopropylmalate dehydrogenase: AAT18_14685, AAT18_16340. Then: 4-Methyl-2-oxopentanoate + CO2 <=> (2S)-2-Isopropyl-3-oxosuccinate (R01652). Non-enzymatic.

dTDP-L-Rha biosynthesis, Glc-1P => dTDP-L-Rha (module M00793, complete in this genome)
1. D-Glucose 1-phosphate <=> dTDP-glucose. dTTP + D-Glucose 1-phosphate <=> Diphosphate + dTDP-glucose (R02328, EC 2.7.7.24). Catalysed by glucose-1-phosphate thymidylyltransferase: AAT18_01600.
2. dTDP-glucose <=> dTDP-4-oxo-6-deoxy-D-glucose. dTDP-glucose <=> dTDP-4-oxo-6-deoxy-D-glucose + H2O (R06513, EC 4.2.1.46). Catalysed by dTDP-glucose 4,6-dehydratase: AAT18_01605.
3. dTDP-4-oxo-6-deoxy-D-glucose <=> dTDP-4-dehydro-beta-L-rhamnose (R06514, EC 5.1.3.13). Catalysed by dTDP-4-dehydrorhamnose 3,5-epimerase: AAT18_07515.
4. dTDP-4-dehydro-beta-L-rhamnose <=> dTDP-L-rhamnose. dTDP-L-rhamnose + NADP+ <=> dTDP-4-dehydro-beta-L-rhamnose + NADPH + H+ (R02777, EC 1.1.1.133). Catalysed by dTDP-4-dehydrorhamnose reductase: AAT18_17260.

C10-C20 isoprenoid biosynthesis, bacteria (module M00364, complete in this genome)
1. Dimethylallyl diphosphate + Isopentenyl diphosphate <=> Geranyl diphosphate. Dimethylallyl diphosphate + Isopentenyl diphosphate <=> Diphosphate + Geranyl diphosphate (R01658, EC 2.5.1.1). Catalysed by geranylgeranyl diphosphate synthase, type I: AAT18_15440.
2. Geranyl diphosphate + Isopentenyl diphosphate <=> trans,trans-Farnesyl diphosphate. Geranyl diphosphate + Isopentenyl diphosphate <=> Diphosphate + trans,trans-Farnesyl diphosphate (R02003, EC 2.5.1.10). Catalysed by geranylgeranyl diphosphate synthase, type I: AAT18_15440.
3. trans,trans-Farnesyl diphosphate + Isopentenyl diphosphate <=> Geranylgeranyl diphosphate. trans,trans-Farnesyl diphosphate + Isopentenyl diphosphate <=> Diphosphate + Geranylgeranyl diphosphate (R02061, EC 2.5.1.29). Catalysed by geranylgeranyl diphosphate synthase, type I: AAT18_15440.

Cysteine biosynthesis, serine => cysteine (module M00021, complete in this genome)
1. L-Serine <=> O-Acetyl-L-serine. L-Serine + Acetyl-CoA <=> O-Acetyl-L-serine + CoA (R00586, EC 2.3.1.30). Catalysed by serine O-acetyltransferase: AAT18_07485, AAT18_22545.
2. O-Acetyl-L-serine + Hydrogen sulfide <=> L-Cysteine. O-Acetyl-L-serine + Hydrogen sulfide <=> L-Cysteine + Acetate (R00897, EC 2.5.1.47). Catalysed by cysteine synthase: AAT18_22550.

Heme biosynthesis, plants and bacteria, glutamate => heme (module M00121, partly present)
1. L-Glutamate <=> L-Glutamyl-tRNA(Glu). tRNA(Glu) + L-Glutamate + ATP <=> L-Glutamyl-tRNA(Glu) + Diphosphate + AMP (R05578, EC 6.1.1.17). Catalysed by glutamyl-tRNA synthetase: AAT18_01920, AAT18_16325.
2. L-Glutamyl-tRNA(Glu) <=> (S)-4-Amino-5-oxopentanoate. Reaction R04109 (AAT18_19300), as in step 1 of module M00846.
3. (S)-4-Amino-5-oxopentanoate <=> 5-Aminolevulinate. Reaction R02272 (AAT18_19225), as in step 2 of module M00846.
4. 5-Aminolevulinate <=> Porphobilinogen. Reaction R00036 (AAT18_19285), as in step 3 of module M00846.
5. Porphobilinogen <=> Hydroxymethylbilane. Reaction R00084 (AAT18_19295), as in step 4 of module M00846.
6. Hydroxymethylbilane <=> Uroporphyrinogen III. Reaction R03165 (AAT18_16980, AAT18_19290), as in step 5 of module M00846.
7. Uroporphyrinogen III <=> Coproporphyrinogen III. Uroporphyrinogen III <=> Coproporphyrinogen III + 4 CO2 (R03197, EC 4.1.1.37). Catalysed by uroporphyrinogen decarboxylase: AAT18_12330.
8. Coproporphyrinogen III <=> Protoporphyrinogen IX. Reaction R03220 or R06895. No gene is listed for this step.
9. Protoporphyrinogen IX <=> Protoporphyrin. Protoporphyrinogen IX + 3 Oxygen <=> Protoporphyrin + 3 Hydrogen peroxide (R03222, EC 1.3.3.4). Catalysed by protoporphyrinogen/coproporphyrinogen III oxidase: AAT18_12335. Alternatively: Protoporphyrinogen IX + 3 Quinone <=> Protoporphyrin + 3 Hydroquinone (R09489, EC 1.3.5.3). Catalysed by menaquinone-dependent protoporphyrinogen oxidase: AAT18_05815, AAT18_08970, AAT18_08980.
10. Protoporphyrin <=> Heme. Protoporphyrin + Fe2+ <=> Heme + 2 H+ (R00310, EC 4.98.1.1). Catalysed by protoporphyrin/coproporphyrin ferrochelatase: AAT18_13405.

Riboflavin biosynthesis, plants and bacteria, GTP => riboflavin/FMN/FAD (module M00125, partly present)
1. GTP <=> 2,5-Diamino-6-(5-phospho-D-ribosylamino)pyrimidin-4(3H)-one. GTP + 4 H2O <=> Formate + 2,5-Diamino-6-(5-phospho-D-ribosylamino)pyrimidin-4(3H)-one + 2 Orthophosphate (R00425, EC 3.5.4.25). Catalysed by 3,4-dihydroxy 2-butanone 4-phosphate synthase / GTP cyclohydrolase II: AAT18_00610, AAT18_09695, AAT18_13155.
2. 2,5-Diamino-6-(5-phospho-D-ribosylamino)pyrimidin-4(3H)-one <=> 5-Amino-6-(5'-phosphoribosylamino)uracil. 2,5-Diamino-6-(5-phospho-D-ribosylamino)pyrimidin-4(3H)-one + H2O <=> 5-Amino-6-(5'-phosphoribosylamino)uracil + Ammonia (R03459, EC 3.5.4.26). Catalysed by diaminohydroxyphosphoribosylaminopyrimidine deaminase / 5-amino-6-(5-phosphoribosylamino)uracil reductase: AAT18_13145.
3. 5-Amino-6-(5'-phosphoribosylamino)uracil <=> 5-Amino-6-(5'-phospho-D-ribitylamino)uracil. 5-Amino-6-(5'-phospho-D-ribitylamino)uracil + NADP+ <=> 5-Amino-6-(5'-phosphoribosylamino)uracil + NADPH + H+ (R03458, EC 1.1.1.193). Catalysed by diaminohydroxyphosphoribosylaminopyrimidine deaminase / 5-amino-6-(5-phosphoribosylamino)uracil reductase: AAT18_13145.
4. 5-Amino-6-(5'-phospho-D-ribitylamino)uracil <=> 5-Amino-6-(1-D-ribitylamino)uracil. Reaction R07280. No gene is listed for this step.
5. New starting compound: D-Ribulose 5-phosphate <=> L-3,4-Dihydroxybutan-2-one 4-phosphate. D-Ribulose 5-phosphate <=> L-3,4-Dihydroxybutan-2-one 4-phosphate + Formate (R07281, EC 4.1.99.12). Catalysed by 3,4-dihydroxy 2-butanone 4-phosphate synthase / GTP cyclohydrolase II: AAT18_00610, AAT18_09695, AAT18_13155.
6. 5-Amino-6-(1-D-ribitylamino)uracil + L-3,4-Dihydroxybutan-2-one 4-phosphate <=> 6,7-Dimethyl-8-(D-ribityl)lumazine. 5-Amino-6-(1-D-ribitylamino)uracil + L-3,4-Dihydroxybutan-2-one 4-phosphate <=> 6,7-Dimethyl-8-(D-ribityl)lumazine + 2 H2O + Orthophosphate (R04457, EC 2.5.1.78). Catalysed by 6,7-dimethyl-8-ribityllumazine synthase: AAT18_13160.
7. 6,7-Dimethyl-8-(D-ribityl)lumazine <=> Riboflavin. 2 6,7-Dimethyl-8-(D-ribityl)lumazine <=> Riboflavin + 5-Amino-6-(1-D-ribitylamino)uracil (R00066, EC 2.5.1.9). Catalysed by riboflavin synthase: AAT18_13150.
8. Riboflavin <=> FMN. ATP + Riboflavin <=> ADP + FMN (R00549, EC 2.7.1.26). Catalysed by riboflavin kinase / FMN adenylyltransferase: AAT18_11715.
9. FMN <=> FAD. ATP + FMN <=> Diphosphate + FAD (R00161, EC 2.7.7.2). Catalysed by riboflavin kinase / FMN adenylyltransferase: AAT18_11715.

Lysine biosynthesis, DAP aminotransferase pathway, aspartate => lysine (module M00527, partly present)
1. L-Aspartate <=> 4-Phospho-L-aspartate. Reaction R00480 (AAT18_02650), as in step 1 of module M00018.
2. 4-Phospho-L-aspartate <=> L-Aspartate 4-semialdehyde. Reaction R02291 (AAT18_02655), as in step 2 of module M00018.
3. L-Aspartate 4-semialdehyde <=> (2S,4S)-4-Hydroxy-2,3,4,5-tetrahydrodipicolinate. L-Aspartate 4-semialdehyde + Pyruvate <=> (2S,4S)-4-Hydroxy-2,3,4,5-tetrahydrodipicolinate + H2O (R10147, EC 4.3.3.7). Catalysed by 4-hydroxy-tetrahydrodipicolinate synthase: AAT18_11795, AAT18_20125, AAT18_20730.
4. (2S,4S)-4-Hydroxy-2,3,4,5-tetrahydrodipicolinate <=> 2,3,4,5-Tetrahydrodipicolinate. 2,3,4,5-Tetrahydrodipicolinate + NAD+ + H2O <=> (2S,4S)-4-Hydroxy-2,3,4,5-tetrahydrodipicolinate + NADH + H+ (R04198, EC 1.17.1.8). Catalysed by 4-hydroxy-tetrahydrodipicolinate reductase: AAT18_11765. Alternatively: 2,3,4,5-Tetrahydrodipicolinate + NADP+ + H2O <=> (2S,4S)-4-Hydroxy-2,3,4,5-tetrahydrodipicolinate + NADPH + H+ (R04199, EC 1.17.1.8). Catalysed by 4-hydroxy-tetrahydrodipicolinate reductase: AAT18_11765.
5. 2,3,4,5-Tetrahydrodipicolinate <=> LL-2,6-Diaminoheptanedioate. Reaction R07613. No gene is listed for this step.
6. LL-2,6-Diaminoheptanedioate <=> meso-2,6-Diaminoheptanedioate (R02735, EC 5.1.1.7). Catalysed by diaminopimelate epimerase: AAT18_11985.
7. meso-2,6-Diaminoheptanedioate <=> L-Lysine. meso-2,6-Diaminoheptanedioate <=> L-Lysine + CO2 (R00451, EC 4.1.1.20). Catalysed by diaminopimelate decarboxylase: AAT18_10140.

Menaquinone biosynthesis, chorismate (+ polyprenyl-PP) => menaquinol (module M00116, partly present)
1. Chorismate <=> Isochorismate (R01717, EC 5.4.4.2). Catalysed by isochorismate synthase: AAT18_04760, AAT18_22480.
2. Isochorismate <=> 2-Succinyl-5-enolpyruvyl-6-hydroxy-3-cyclohexene-1-carboxylate. Reaction R08165. No gene is listed for this step.
3. 2-Succinyl-5-enolpyruvyl-6-hydroxy-3-cyclohexene-1-carboxylate <=> (1R,6R)-6-Hydroxy-2-succinylcyclohexa-2,4-diene-1-carboxylate. Reaction R08166. No gene is listed for this step.
4. (1R,6R)-6-Hydroxy-2-succinylcyclohexa-2,4-diene-1-carboxylate <=> 2-Succinylbenzoate. 2-Succinylbenzoate + H2O <=> (1R,6R)-6-Hydroxy-2-succinylcyclohexa-2,4-diene-1-carboxylate (R04031, EC 4.2.1.113). Catalysed by o-succinylbenzoate synthase: AAT18_19075.
5. 2-Succinylbenzoate <=> 2-Succinylbenzoyl-CoA. ATP + 2-Succinylbenzoate + CoA <=> AMP + Diphosphate + 2-Succinylbenzoyl-CoA (R04030, EC 6.2.1.26). Catalysed by o-succinylbenzoate---CoA ligase: AAT18_19145.
6. 2-Succinylbenzoyl-CoA <=> 1,4-Dihydroxy-2-naphthoyl-CoA. 2-Succinylbenzoyl-CoA <=> 1,4-Dihydroxy-2-naphthoyl-CoA + H2O (R07263, EC 4.1.3.36). Catalysed by naphthoate synthase: AAT18_19085.
7. 1,4-Dihydroxy-2-naphthoyl-CoA <=> 1,4-Dihydroxy-2-naphthoate. 1,4-Dihydroxy-2-naphthoyl-CoA + H2O <=> 1,4-Dihydroxy-2-naphthoate + CoA (R07262, EC 3.1.2.28). Catalysed by 1,4-dihydroxy-2-naphthoyl-CoA hydrolase: AAT18_14025, AAT18_16940.
8. 1,4-Dihydroxy-2-naphthoate + all-trans-Polyprenyl diphosphate <=> Demethylmenaquinol. all-trans-Polyprenyl diphosphate + 1,4-Dihydroxy-2-naphthoate <=> Demethylmenaquinol + Diphosphate + CO2 (R10757, EC 2.5.1.74). Catalysed by 1,4-dihydroxy-2-naphthoate polyprenyltransferase: AAT18_19150.
9. Demethylmenaquinol <=> Menaquinol. Demethylmenaquinol + S-Adenosyl-L-methionine <=> Menaquinol + S-Adenosyl-L-homocysteine (R09736, EC 2.1.1.163). Catalysed by demethylmenaquinone methyltransferase / 2-methoxy-6-polyprenyl-1,4-benzoquinol methylase: AAT18_19040.

Tryptophan biosynthesis, chorismate => tryptophan (module M00023, partly present)
1. Chorismate <=> Anthranilate. Chorismate + Ammonia <=> Anthranilate + Pyruvate + H2O (R00985, EC 4.1.3.27). Catalysed by anthranilate synthase component I: AAT18_14895. Alternatively: Chorismate + L-Glutamine <=> Anthranilate + Pyruvate + L-Glutamate (R00986, EC 4.1.3.27). Catalysed by anthranilate synthase component I: AAT18_14895.
2. Anthranilate <=> N-(5-Phospho-D-ribosyl)anthranilate. N-(5-Phospho-D-ribosyl)anthranilate + Diphosphate <=> Anthranilate + 5-Phospho-alpha-D-ribose 1-diphosphate (R01073, EC 2.4.2.18). Catalysed by anthranilate phosphoribosyltransferase: AAT18_15540.
3. N-(5-Phospho-D-ribosyl)anthranilate <=> 1-(2-Carboxyphenylamino)-1-deoxy-D-ribulose 5-phosphate (R03509, EC 5.3.1.24). Catalysed by phosphoribosyl isomerase A: AAT18_14945.
4. 1-(2-Carboxyphenylamino)-1-deoxy-D-ribulose 5-phosphate <=> Indoleglycerol phosphate. 1-(2-Carboxyphenylamino)-1-deoxy-D-ribulose 5-phosphate <=> Indoleglycerol phosphate + CO2 + H2O (R03508, EC 4.1.1.48). Catalysed by indole-3-glycerol phosphate synthase: AAT18_14885.
5. Indoleglycerol phosphate <=> L-Tryptophan. L-Serine + Indoleglycerol phosphate <=> L-Tryptophan + D-Glyceraldehyde 3-phosphate + H2O (R02722, EC 4.2.1.20). Catalysed by tryptophan synthase alpha chain: AAT18_14875; tryptophan synthase beta chain: AAT18_14880; tryptophan synthase beta chain: AAT18_08710.

Glyoxylate cycle (module M00012, partly present)
1. Acetyl-CoA + Oxaloacetate <=> Citrate. Citrate + CoA <=> Acetyl-CoA + H2O + Oxaloacetate (R00351, EC 2.3.3.1). Catalysed by citrate synthase: AAT18_06185.
2. Citrate <=> cis-Aconitate. Citrate <=> cis-Aconitate + H2O (R01325, EC 4.2.1.3). Catalysed by aconitate hydratase A / 2-methylisocitrate dehydratase: acnA (AAT18_13365).
3. cis-Aconitate <=> Isocitrate. Isocitrate <=> cis-Aconitate + H2O (R01900, EC 4.2.1.3). Catalysed by aconitate hydratase A / 2-methylisocitrate dehydratase: acnA.
4. Isocitrate <=> Glyoxylate. Reaction R00479. No gene is listed for this step.
5. Acetyl-CoA + Glyoxylate <=> (S)-Malate. (S)-Malate + CoA <=> Acetyl-CoA + H2O + Glyoxylate (R00472, EC 2.3.3.9). Catalysed by malate synthase: AAT18_14105.
6. (S)-Malate <=> Oxaloacetate. (S)-Malate + NAD+ <=> Oxaloacetate + NADH + H+ (R00342, EC 1.1.1.37). Catalysed by malate dehydrogenase: AAT18_12345.

Trehalose biosynthesis, D-glucose-1P => trehalose (module M00565, partly present)
1. D-Glucose 1-phosphate <=> ADP-glucose. ATP + D-Glucose 1-phosphate <=> Diphosphate + ADP-glucose (R00948, EC 2.7.7.27). Catalysed by glucose-1-phosphate adenylyltransferase: AAT18_08425.
2. ADP-glucose <=> Amylose. Reaction R02421. No gene is listed for this step.
3. Amylose <=> Starch (R02110, EC 2.4.1.18). Catalysed by 1,4-alpha-glucan branching enzyme: AAT18_16495.
4. Starch <=> Maltodextrin. Starch + n H2O <=> (n+1) Maltodextrin (R11261, EC 3.2.1.68). Catalysed by isoamylase: AAT18_15120, AAT18_16555.
5. Maltodextrin <=> 1-alpha-D-[(1->4)-alpha-D-Glucosyl](n-1)-alpha-D-glucopyranoside (R01824, EC 5.4.99.15). Catalysed by (1->4)-alpha-D-glucan 1-alpha-D-glucosylmutase: AAT18_15125.
6. 1-alpha-D-[(1->4)-alpha-D-Glucosyl](n-1)-alpha-D-glucopyranoside <=> alpha,alpha-Trehalose. 1-alpha-D-[(1->4)-alpha-D-Glucosyl](n-1)-alpha-D-glucopyranoside + H2O <=> alpha,alpha-Trehalose + Maltodextrin (R11256, EC 3.2.1.141). Catalysed by maltooligosyltrehalose trehalohydrolase: AAT18_15220.

Ornithine-ammonia cycle (module M00978, partly present)
1. Ammonia <=> L-Glutamine. ATP + L-Glutamate + Ammonia <=> ADP + Orthophosphate + L-Glutamine (R00253, EC 6.3.1.2). Catalysed by glutamine synthetase: AAT18_11020, AAT18_13640, AAT18_15660, AAT18_15710, AAT18_21855.
2. L-Glutamine <=> Carbamoyl phosphate. 2 ATP + L-Glutamine + HCO3- + H2O <=> 2 ADP + Orthophosphate + L-Glutamate + Carbamoyl phosphate (R00575, EC 6.3.5.5). Catalysed by carbamoyl-phosphate synthase large subunit: carB (AAT18_13070); carbamoyl-phosphate synthase small subunit: AAT18_13065.
3. Carbamoyl phosphate <=> L-Citrulline. Carbamoyl phosphate + L-Ornithine <=> Orthophosphate + L-Citrulline (R01398, EC 2.1.3.3). Catalysed by ornithine carbamoyltransferase: AAT18_14345.
4. L-Citrulline <=> N-(L-Arginino)succinate. ATP + L-Citrulline + L-Aspartate <=> AMP + Diphosphate + N-(L-Arginino)succinate (R01954, EC 6.3.4.5). Catalysed by argininosuccinate synthase: AAT18_14335.
5. N-(L-Arginino)succinate <=> L-Arginine. N-(L-Arginino)succinate <=> Fumarate + L-Arginine (R01086, EC 4.3.2.1). Catalysed by argininosuccinate lyase: AAT18_14330.
6. L-Arginine <=> CO2 + Ammonia. Reaction R13308. No gene is listed for this step.

Pantothenate biosynthesis, valine/L-aspartate => pantothenate (module M00119, partly present)
1. L-Valine <=> 3-Methyl-2-oxobutanoic acid. Reaction R01214 (AAT18_15615), as in step 5 of module M00019.
2. 3-Methyl-2-oxobutanoic acid <=> 2-Dehydropantoate. 5,10-Methylenetetrahydrofolate + 3-Methyl-2-oxobutanoic acid + H2O <=> Tetrahydrofolate + 2-Dehydropantoate (R01226, EC 2.1.2.11). Catalysed by 3-methyl-2-oxobutanoate hydroxymethyltransferase: AAT18_15720.
3. 2-Dehydropantoate <=> (R)-Pantoate. Reaction R02472. No gene is listed for this step.
4. New starting compound: L-Aspartate <=> beta-Alanine. L-Aspartate <=> beta-Alanine + CO2 (R00489, EC 4.1.1.11, 4.1.1.15). Catalysed by aspartate 1-decarboxylase: AAT18_03485; glutamate decarboxylase: AAT18_26525.
5. (R)-Pantoate + beta-Alanine <=> Pantothenate. ATP + (R)-Pantoate + beta-Alanine <=> AMP + Diphosphate + Pantothenate (R02473, EC 6.3.2.1). Catalysed by pantoate--beta-alanine ligase: AAT18_03480.

Phenylalanine biosynthesis, chorismate => phenylpyruvate => phenylalanine (module M00024, partly present)
1. Chorismate <=> Prephenate (R01715, EC 5.4.99.5). Catalysed by chorismate mutase: AAT18_06765, AAT18_09770, AAT18_15140, AAT18_15180.
2. Prephenate <=> Phenylpyruvate. Prephenate <=> Phenylpyruvate + H2O + CO2 (R01373, EC 4.2.1.51). Catalysed by prephenate dehydratase: AAT18_00940.
